Porphyrin and chlorophyll metabolism in Gardnerella vaginalis
Subsystem of 2702.178 (emmamglass/bacterialvaginosis_interactions), a genome-scale metabolic model of Gardnerella vaginalis. It holds 9 reactions and 10 genes.
The model file names no subsystems; reactions are grouped by the subsystem or pathway that their identifiers have in BiGG, VMH, KEGG or MetaCyc, so a group may be only a fragment of its pathway.
Identifiers like sth:STH483 are KEGG genes, often of other species, which seem to stand in for this genome's matching genes.

1. Coproporphyrinogen-Iii:S-Adenosyl-L-Methionine Oxidoreductase(Decarboxylating) (rxn32318_c), EC 1.3.98.3, 1.3.99.22
   CoproporphyrinogenIII + 2 S-Adenosyl-L-methionine <-> 2 L-Methionine + ProtoporphyrinogenIX + 2 5'-Deoxyadenosine + 2 CO2  (cytosol)
   Genes: sth:STH483

2. S-Adenosyl-L-Methionine:Cobalt-Precorrin-5B (C1)-Methyltransferase (rxn07587_c), EC 2.1.1.195
   Cobalt-precorrin 5B + S-Adenosyl-L-methionine <-> Cobalt-precorrin 6 + S-Adenosyl-homocysteine + H+  (cytosol)
   Genes: fpra:CG447_11805 or pth:PTH_0951

3. Anaerobic Cobalt Chelatase (rxn37661_c), EC 4.99.1.3
   Co2+ + Sirohydrochlorin <-> Cobalt-precorrin 2 + 2 H+  (cytosol)
   Genes: kal:KALB_1452

4. alpha-ribazole 5-phosphate phosphatase (rxn03150_c), EC 3.1.3.73
   alpha-Ribazole 5'-phosphate + H2O -> alpha-Ribazole + Phosphate  (cytosol)
   Genes: cjk:jk0669

5. (S)-4-Amino-5-oxopentanoate 4,5-aminomutase (rxn38136_c), EC 5.4.3.8
   L-Glutamate1-semialdehyde <-> 5-Aminolevulinate  (cytosol)
   Genes: ckp:ckrop_1905

6. 3-vinylbacteriochlorophyllide-a:ferredoxin oxidoreductase (rxn15923_c)
   Chlorophyllide + Reducedferredoxin + 2 H+ <-> 2-deacetyl-2-vinyl bacteriochlorophyllide a + Oxidizedferredoxin  (cytosol)
   Genes: paa:Paes_1535

7. 3-hydroxyethylbacteriochlorophyllide-a:ferredoxin oxidoreductase (rxn15930_c)
   2-devinyl-2-hydroxyethylchlorophyllide a + 2 H+ + Reducedferredoxin <-> 3-Hydroxyethylbacteriochlorophyllide a + Oxidizedferredoxin  (cytosol)
   Genes: paa:Paes_1535

8. Magnesium-protoporphyrin IX chelatase (rxn38539_c), EC 6.6.1.1
   Mg + Protoporphyrin + H2O + ATP <-> Mg-protoporphyrin IX + ADP + Phosphate + 3 H+  (cytosol)
   Genes: mka:MK0192 or ssan:NX02_18490

9. adenosylcobyric acid synthase (glutamine-hydrolysing) (rxn03540_c), EC 6.3.5.10
   Adenosyl cobyrinate diamide + 4 H2O + 4 ATP + 4 L-Glutamine <-> Adenosylcobyric acid + 4 ADP + 4 Phosphate + 4 L-Glutamate + 4 H+  (cytosol)
   Genes: dor:Desor_2793

Genes: sth:STH483, fpra:CG447_11805, pth:PTH_0951, kal:KALB_1452, cjk:jk0669, ckp:ckrop_1905, paa:Paes_1535, mka:MK0192, ssan:NX02_18490, dor:Desor_2793